Pathway: Biosynthesis of secondary metabolites - Enterobacter sp. R4-368 (part 2 of 3)
KEGG pathway enr01110
Organism: Enterobacter sp. R4-368 (Prokaryotes > Bacteria > Enterobacteria > Enterobacter)
Derived from the reference map by orthology, which does not show that the pathway is active here.

## Pantothenate biosynthesis, valine/L-aspartate => pantothenate (module M00119, complete in this genome)
1) L-Valine <=> 3-Methyl-2-oxobutanoic acid. Reaction R01214 (H650_16010), as in step 5 of module M00019.
2) 3-Methyl-2-oxobutanoic acid <=> 2-Dehydropantoate. 5,10-Methylenetetrahydrofolate + 3-Methyl-2-oxobutanoic acid + H2O <=> Tetrahydrofolate + 2-Dehydropantoate (R01226, EC 2.1.2.11). Catalysed by 3-methyl-2-oxobutanoate hydroxymethyltransferase: panB (H650_19500).
3) 2-Dehydropantoate <=> (R)-Pantoate. (R)-Pantoate + NADP+ <=> 2-Dehydropantoate + NADPH + H+ (R02472, EC 1.1.1.169). Catalysed by 2-dehydropantoate 2-reductase: H650_01225, H650_20615.
4) New starting compound: L-Aspartate <=> beta-Alanine. L-Aspartate <=> beta-Alanine + CO2 (R00489, EC 4.1.1.11, 4.1.1.15). Catalysed by aspartate 1-decarboxylase: H650_19490; glutamate decarboxylase: H650_09405.
5) (R)-Pantoate + beta-Alanine <=> Pantothenate. ATP + (R)-Pantoate + beta-Alanine <=> AMP + Diphosphate + Pantothenate (R02473, EC 6.3.2.1). Catalysed by pantoate--beta-alanine ligase: panC (H650_19495).

## Leucine biosynthesis, 2-oxoisovalerate => 2-oxoisocaproate (module M00432, complete in this genome)
1) 3-Methyl-2-oxobutanoic acid + Acetyl-CoA <=> alpha-Isopropylmalate. alpha-Isopropylmalate + CoA <=> Acetyl-CoA + 3-Methyl-2-oxobutanoic acid + H2O (R01213, EC 2.3.3.13). Catalysed by 2-isopropylmalate synthase: H650_19210, H650_21785.
2) alpha-Isopropylmalate <=> (2R,3S)-3-Isopropylmalate. alpha-Isopropylmalate <=> 2-Isopropylmaleate + H2O (R03968, EC 4.2.1.33). Catalysed by 3-isopropylmalate/(R)-2-methylmalate dehydratase large subunit: H650_19200; 3-isopropylmalate/(R)-2-methylmalate dehydratase small subunit: leuD (H650_19195). Then: (2R,3S)-3-Isopropylmalate <=> 2-Isopropylmaleate + H2O (R04001, EC 4.2.1.33). Catalysed by 3-isopropylmalate/(R)-2-methylmalate dehydratase large subunit: H650_19200; 3-isopropylmalate/(R)-2-methylmalate dehydratase small subunit: leuD.
3) (2R,3S)-3-Isopropylmalate => 4-Methyl-2-oxopentanoate. (2R,3S)-3-Isopropylmalate + NAD+ <=> (2S)-2-Isopropyl-3-oxosuccinate + NADH + H+ (R04426, EC 1.1.1.85). Catalysed by 3-isopropylmalate dehydrogenase: H650_19205. Then: 4-Methyl-2-oxopentanoate + CO2 <=> (2S)-2-Isopropyl-3-oxosuccinate (R01652). Non-enzymatic.

## dTDP-L-Rha biosynthesis, Glc-1P => dTDP-L-Rha (module M00793, complete in this genome)
1) D-Glucose 1-phosphate <=> dTDP-glucose. dTTP + D-Glucose 1-phosphate <=> Diphosphate + dTDP-glucose (R02328, EC 2.7.7.24). Catalysed by glucose-1-phosphate thymidylyltransferase: H650_06030.
2) dTDP-glucose <=> dTDP-4-oxo-6-deoxy-D-glucose. dTDP-glucose <=> dTDP-4-oxo-6-deoxy-D-glucose + H2O (R06513, EC 4.2.1.46). Catalysed by dTDP-glucose 4,6-dehydratase: H650_06040.
3) dTDP-4-oxo-6-deoxy-D-glucose <=> dTDP-4-dehydro-beta-L-rhamnose (R06514, EC 5.1.3.13). Catalysed by dTDP-4-dehydrorhamnose 3,5-epimerase: H650_06025.
4) dTDP-4-dehydro-beta-L-rhamnose <=> dTDP-L-rhamnose. dTDP-L-rhamnose + NADP+ <=> dTDP-4-dehydro-beta-L-rhamnose + NADPH + H+ (R02777, EC 1.1.1.133). Catalysed by dTDP-4-dehydrorhamnose reductase: H650_06035.

## Phenylalanine biosynthesis, chorismate => phenylpyruvate => phenylalanine (module M00024, complete in this genome)
1) Chorismate <=> Prephenate (R01715, EC 5.4.99.5). Catalysed by chorismate mutase: H650_05635, H650_23880; chorismate mutase / prephenate dehydratase: pheA (H650_08755); chorismate mutase / prephenate dehydrogenase: tyrA (H650_08765).
2) Prephenate <=> Phenylpyruvate. Prephenate <=> Phenylpyruvate + H2O + CO2 (R01373, EC 4.2.1.51). Catalysed by chorismate mutase / prephenate dehydratase: pheA.
3) Phenylpyruvate <=> L-Phenylalanine. L-Phenylalanine + 2-Oxoglutarate <=> Phenylpyruvate + L-Glutamate (R00694, EC 2.6.1.1, 2.6.1.57, 2.6.1.9). Catalysed by aspartate aminotransferase: H650_23465; histidinol-phosphate aminotransferase: H650_05925; aromatic-amino-acid transaminase: H650_16920.

## Cysteine biosynthesis, serine => cysteine (module M00021, complete in this genome)
1) L-Serine <=> O-Acetyl-L-serine. L-Serine + Acetyl-CoA <=> O-Acetyl-L-serine + CoA (R00586, EC 2.3.1.30). Catalysed by serine O-acetyltransferase: cysE (H650_14390).
2) O-Acetyl-L-serine + Hydrogen sulfide <=> L-Cysteine. O-Acetyl-L-serine + Hydrogen sulfide <=> L-Cysteine + Acetate (R00897, EC 2.5.1.47). Catalysed by cysteine synthase: H650_07995.

## C10-C20 isoprenoid biosynthesis, bacteria (module M00364, complete in this genome)
1) Dimethylallyl diphosphate + Isopentenyl diphosphate <=> Geranyl diphosphate. Dimethylallyl diphosphate + Isopentenyl diphosphate <=> Diphosphate + Geranyl diphosphate (R01658, EC 2.5.1.1). Catalysed by farnesyl diphosphate synthase: H650_20595.
2) Geranyl diphosphate + Isopentenyl diphosphate <=> trans,trans-Farnesyl diphosphate. Geranyl diphosphate + Isopentenyl diphosphate <=> Diphosphate + trans,trans-Farnesyl diphosphate (R02003, EC 2.5.1.10). Catalysed by farnesyl diphosphate synthase: H650_20595.
3) trans,trans-Farnesyl diphosphate + Isopentenyl diphosphate <=> Geranylgeranyl diphosphate. Reaction R02061. No gene is listed for this step.

## Lysine biosynthesis, DAP aminotransferase pathway, aspartate => lysine (module M00527, partly present)
1) L-Aspartate <=> 4-Phospho-L-aspartate. Reaction R00480 (H650_03045, H650_16755, thrA, metL), as in step 1 of module M00018.
2) 4-Phospho-L-aspartate <=> L-Aspartate 4-semialdehyde. Reaction R02291 (H650_13535), as in step 2 of module M00018.
3) L-Aspartate 4-semialdehyde <=> (2S,4S)-4-Hydroxy-2,3,4,5-tetrahydrodipicolinate. L-Aspartate 4-semialdehyde + Pyruvate <=> (2S,4S)-4-Hydroxy-2,3,4,5-tetrahydrodipicolinate + H2O (R10147, EC 4.3.3.7). Catalysed by 4-hydroxy-tetrahydrodipicolinate synthase: H650_08165, H650_14650.
4) (2S,4S)-4-Hydroxy-2,3,4,5-tetrahydrodipicolinate <=> 2,3,4,5-Tetrahydrodipicolinate. 2,3,4,5-Tetrahydrodipicolinate + NAD+ + H2O <=> (2S,4S)-4-Hydroxy-2,3,4,5-tetrahydrodipicolinate + NADH + H+ (R04198, EC 1.17.1.8). Catalysed by 4-hydroxy-tetrahydrodipicolinate reductase: H650_19045. Alternatively: 2,3,4,5-Tetrahydrodipicolinate + NADP+ + H2O <=> (2S,4S)-4-Hydroxy-2,3,4,5-tetrahydrodipicolinate + NADPH + H+ (R04199, EC 1.17.1.8). Catalysed by 4-hydroxy-tetrahydrodipicolinate reductase: H650_19045.
5) 2,3,4,5-Tetrahydrodipicolinate <=> LL-2,6-Diaminoheptanedioate. Reaction R07613. No gene is listed for this step.
6) LL-2,6-Diaminoheptanedioate <=> meso-2,6-Diaminoheptanedioate (R02735, EC 5.1.1.7). Catalysed by diaminopimelate epimerase: dapF (H650_16185).
7) meso-2,6-Diaminoheptanedioate <=> L-Lysine. meso-2,6-Diaminoheptanedioate <=> L-Lysine + CO2 (R00451, EC 4.1.1.20). Catalysed by diaminopimelate decarboxylase: H650_10430.

## Ornithine-ammonia cycle (module M00978, partly present)
1) Ammonia <=> L-Glutamine. ATP + L-Glutamate + Ammonia <=> ADP + Orthophosphate + L-Glutamine (R00253, EC 6.3.1.2). Catalysed by glutamine synthetase: glnA (H650_15360).
2) L-Glutamine <=> Carbamoyl phosphate. 2 ATP + L-Glutamine + HCO3- + H2O <=> 2 ADP + Orthophosphate + L-Glutamate + Carbamoyl phosphate (R00575, EC 6.3.5.5). Catalysed by carbamoyl-phosphate synthase large subunit: carB (H650_19060); carbamoyl-phosphate synthase small subunit: H650_19055.
3) Carbamoyl phosphate <=> L-Citrulline. Carbamoyl phosphate + L-Ornithine <=> Orthophosphate + L-Citrulline (R01398, EC 2.1.3.3). Catalysed by ornithine carbamoyltransferase: H650_17980, H650_18000.
4) L-Citrulline <=> N-(L-Arginino)succinate. ATP + L-Citrulline + L-Aspartate <=> AMP + Diphosphate + N-(L-Arginino)succinate (R01954, EC 6.3.4.5). Catalysed by argininosuccinate synthase: H650_12345.
5) N-(L-Arginino)succinate <=> L-Arginine. N-(L-Arginino)succinate <=> Fumarate + L-Arginine (R01086, EC 4.3.2.1). Catalysed by argininosuccinate lyase: H650_15865.
6) L-Arginine <=> CO2 + Ammonia. Reaction R13308. No gene is listed for this step.

## Further reactions
  3-Oxo-OPC8-CoA <=> OPC6-CoA. OPC6-CoA + Acetyl-CoA <=> CoA + 3-Oxo-OPC8-CoA (R07891, EC 2.3.1.16). Catalysed by acetyl-CoA acyltransferase: fadI (H650_07575), fadA (H650_16360).
  3-Oxo-OPC6-CoA <=> OPC4-CoA. OPC4-CoA + Acetyl-CoA <=> CoA + 3-Oxo-OPC6-CoA (R07895, EC 2.3.1.16). Catalysed by acetyl-CoA acyltransferase: fadI, fadA.
  3-Oxo-OPC4-CoA <=> (+)-7-Isojasmonic acid CoA. (+)-7-Isojasmonic acid CoA + Acetyl-CoA <=> CoA + 3-Oxo-OPC4-CoA (R07899, EC 2.3.1.16). Catalysed by acetyl-CoA acyltransferase: fadI, fadA.
  Acetyl-CoA <=> Acetoacetyl-CoA. 2 Acetyl-CoA <=> CoA + Acetoacetyl-CoA (R00238, EC 2.3.1.16, 2.3.1.9). Catalysed by acetyl-CoA C-acetyltransferase: H650_03760, H650_10500; acetyl-CoA acyltransferase: fadI, fadA.
  trans-Anhydromevalonate 5-phosphate <=> Isopentenyl phosphate. trans-Anhydromevalonate 5-phosphate <=> Isopentenyl phosphate + CO2 (R12895, EC 4.1.1.126). Catalysed by flavin prenyltransferase: H650_07455, H650_10755.
  2-Phosphoglycolate <=> Glycolate. 2-Phosphoglycolate + H2O <=> Glycolate + Orthophosphate (R01334, EC 3.1.3.18). Catalysed by phosphoglycolate phosphatase: H650_13325.
  Hydrogen peroxide <=> Oxygen. 2 Hydrogen peroxide <=> Oxygen + 2 H2O (R00009, EC 1.11.1.6). Catalysed by catalase: H650_02385, katE (H650_04370).
  Glycine <=> L-Serine. 5,10-Methylenetetrahydrofolate + Glycine + H2O <=> Tetrahydrofolate + L-Serine (R00945, EC 2.1.2.1). Catalysed by glycine hydroxymethyltransferase: H650_08525.
  Hydroxypyruvate <=> D-Glycerate. D-Glycerate + NAD+ <=> Hydroxypyruvate + NADH + H+ (R01388, EC 1.1.1.81). Catalysed by glyoxylate/hydroxypyruvate/2-ketogluconate reductase: H650_14205; glyoxylate/hydroxypyruvate reductase: ghrA (H650_24260).
  Hydroxypyruvate <=> D-Glycerate. D-Glycerate + NADP+ <=> Hydroxypyruvate + NADPH + H+ (R01392, EC 1.1.1.79, 1.1.1.81). Catalysed by glyoxylate/hydroxypyruvate/2-ketogluconate reductase: H650_14205; glyoxylate/hydroxypyruvate reductase: ghrA.
  Glycine <=> Ammonia. Glycine + Tetrahydrofolate + NAD+ <=> 5,10-Methylenetetrahydrofolate + Ammonia + CO2 + NADH + H+ (R01221, EC 1.4.1.27). Catalysed by glycine cleavage system P protein (glycine dehydrogenase): H650_10835; dihydrolipoyl dehydrogenase: H650_19415; glycine cleavage system T protein (aminomethyltransferase): gcvT (H650_10845); glycine cleavage system H protein: H650_10840.
  D-Fructose 6-phosphate <=> D-Mannose 6-phosphate. D-Mannose 6-phosphate <=> D-Fructose 6-phosphate (R00772, EC 5.3.1.8). Catalysed by mannose-6-phosphate isomerase: H650_03860.
  D-Mannose 6-phosphate <=> D-Mannose 1-phosphate (R01818, EC 5.4.2.8). Catalysed by phosphomannomutase: H650_05980, H650_06075.
  D-Mannose 1-phosphate <=> GDP-mannose. GTP + D-Mannose 1-phosphate <=> Diphosphate + GDP-mannose (R00885, EC 2.7.7.13). Catalysed by mannose-1-phosphate guanylyltransferase: cpsB (H650_05985), cpsB (H650_06080).
  Anthraniloyl-CoA <=> 2-Methylquinolin-4-ol. Anthraniloyl-CoA + 2 Malonyl-CoA <=> 2-Methylquinolin-4-ol + 3 CO2 + 3 CoA (R12049, EC 2.3.1.-). Catalysed by acyl carrier protein: H650_07035, H650_23680, acpP (H650_24565).
  Indoleglycerol phosphate <=> Indole. Indoleglycerol phosphate <=> Indole + D-Glyceraldehyde 3-phosphate (R02340, EC 4.2.1.20). Catalysed by tryptophan synthase alpha chain: H650_01840; tryptophan synthase beta chain: H650_01845.
  L-Methionine <=> S-Adenosyl-L-methionine. Orthophosphate + Diphosphate + S-Adenosyl-L-methionine <=> ATP + L-Methionine + H2O (R00177, EC 2.5.1.6). Catalysed by S-adenosylmethionine synthetase: H650_10950.
  Serotonin <=> N-Acetylserotonin. Acetyl-CoA + Serotonin <=> CoA + N-Acetylserotonin (R02911, EC 2.3.1.87). Catalysed by aralkylamine N-acetyltransferase: H650_08120.
  Prephenate <=> L-Arogenate. Oxaloacetate + L-Arogenate <=> L-Aspartate + Prephenate (R01731, EC 2.6.1.57). Catalysed by aromatic-amino-acid transaminase: H650_16920.
  L-Arogenate <=> L-Phenylalanine. L-Arogenate <=> L-Phenylalanine + H2O + CO2 (R00691, EC 4.2.1.51). Catalysed by chorismate mutase / prephenate dehydratase: pheA.
  L-Lysine <=> Cadaverine. L-Lysine <=> Cadaverine + CO2 (R00462, EC 4.1.1.18). Catalysed by lysine decarboxylase: H650_19710.
  L-Glutamate + L-Cysteine => gamma-L-Glutamyl-L-cysteine. ATP + L-Glutamate + L-Cysteine <=> ADP + Orthophosphate + gamma-L-Glutamyl-L-cysteine (R00894, EC 6.3.2.2). Catalysed by glutamate---cysteine ligase: H650_09580.
  trans,trans-Farnesyl diphosphate <=> di-trans,poly-cis-Undecaprenyl diphosphate. trans,trans-Farnesyl diphosphate + 8 Isopentenyl diphosphate <=> di-trans,poly-cis-Undecaprenyl diphosphate + 8 Diphosphate (R06447, EC 2.5.1.31). Catalysed by undecaprenyl diphosphate synthase: H650_19650.
  trans,trans-Farnesyl diphosphate <=> all-trans-Octaprenyl diphosphate. trans,trans-Farnesyl diphosphate + 5 Isopentenyl diphosphate <=> all-trans-Octaprenyl diphosphate + 5 Diphosphate (R09248, EC 2.5.1.90). Catalysed by octaprenyl-diphosphate synthase: H650_12470.
  Acyl-carrier protein + Malonyl-CoA <=> Malonyl-[acyl-carrier protein]. Malonyl-CoA + Acyl-carrier protein <=> CoA + Malonyl-[acyl-carrier protein] (R01626, EC 2.3.1.39). Catalysed by [acyl-carrier-protein] S-malonyltransferase: H650_23730, H650_24555.
  Acetyl-CoA <=> Malonyl-CoA. ATP + Acetyl-CoA + HCO3- <=> ADP + Orthophosphate + Malonyl-CoA (R00742, EC 6.4.1.2). Catalysed by acetyl-CoA carboxylase, biotin carboxylase subunit: H650_12760; acetyl-CoA carboxylase carboxyl transferase subunit alpha: H650_19705; acetyl-CoA carboxylase carboxyl transferase subunit beta: H650_07480; acetyl-CoA carboxylase biotin carboxyl carrier protein: H650_12755.
  Acetaldehyde <=> Acetate. Acetaldehyde + NAD+ + H2O <=> Acetate + NADH + H+ (R00710, EC 1.2.1.3). Catalysed by aldehyde dehydrogenase (NAD+): H650_03315.
  Acetate <=> Acetyl-CoA. ATP + Acetate + CoA <=> AMP + Diphosphate + Acetyl-CoA (R00235, EC 6.2.1.1). Catalysed by acetyl-CoA synthetase: H650_17140.
  Propanoyl-CoA + Acetyl-CoA <=> 2-Methylacetoacetyl-CoA. Propanoyl-CoA + Acetyl-CoA <=> CoA + 2-Methylacetoacetyl-CoA (R00927, EC 2.3.1.16). Catalysed by acetyl-CoA acyltransferase: fadI, fadA.
  cis-beta-D-Glucosyl-2-hydroxycinnamate <=> cis-2-Hydroxycinnamate. cis-beta-D-Glucosyl-2-hydroxycinnamate + H2O <=> cis-2-Hydroxycinnamate + D-Glucose (R04998, EC 3.2.1.21). Catalysed by beta-glucosidase: H650_06425.
  Acetaldehyde <=> Acetate. Acetaldehyde + NADP+ + H2O <=> Acetate + NADPH + H+ (R00711, EC 1.2.1.-). Catalysed by aldehyde dehydrogenase: H650_01040.
  Malonyl-CoA <=> Dodecanoyl-[acyl-carrier protein]. Malonyl-CoA + Acetyl-CoA <=> Dodecanoyl-[acyl-carrier protein] (R11671). Catalysed by 3-oxoacyl-[acyl-carrier protein] reductase: H650_07030, H650_21645, H650_23670, H650_24085, H650_24185, fabG (H650_24560); enoyl-[acyl-carrier protein] reductase I: H650_01995; [acyl-carrier-protein] S-malonyltransferase: H650_23730, H650_24555.
  L-Aspartate <=> Oxaloacetate. L-Aspartate + 2-Oxoglutarate <=> Oxaloacetate + L-Glutamate (R00355, EC 2.6.1.1). Catalysed by aspartate aminotransferase: H650_23465.
  Oxaloacetate <=> Phosphoenolpyruvate. ATP + Oxaloacetate <=> ADP + Phosphoenolpyruvate + CO2 (R00341, EC 4.1.1.49). Catalysed by phosphoenolpyruvate carboxykinase (ATP): H650_13410.
  Pyruvate <=> Phosphoenolpyruvate. ATP + Pyruvate + H2O <=> AMP + Phosphoenolpyruvate + Orthophosphate (R00199, EC 2.7.9.2). Catalysed by pyruvate, water dikinase: H650_04225.
  Pyruvate <=> Phosphoenolpyruvate. ATP + Pyruvate <=> ADP + Phosphoenolpyruvate (R00200, EC 2.7.1.40). Catalysed by pyruvate kinase: H650_04125, H650_05000.
  Pyruvate <=> Acetyl-CoA. Pyruvate + CoA + NAD+ <=> Acetyl-CoA + CO2 + NADH + H+ (R00209, EC 1.2.1.104). Catalysed by pyruvate dehydrogenase E1 component: aceE (H650_19405); dihydrolipoyl dehydrogenase: H650_19415; pyruvate dehydrogenase E2 component (dihydrolipoyllysine-residue acetyltransferase): aceF (H650_19410).
  Pyruvate <=> Acetyl-CoA. 2 Reduced ferredoxin + Acetyl-CoA + CO2 + 2 H+ <=> 2 Oxidized ferredoxin + Pyruvate + CoA (R01196, EC 1.2.7.1). Catalysed by pyruvate-ferredoxin/flavodoxin oxidoreductase: H650_02155, H650_03205.
  4-Coumarate <=> 4-Hydroxystyrene. 4-Coumarate <=> 4-Hydroxystyrene + CO2 (R02952, EC 4.1.1.102). Catalysed by flavin prenyltransferase: H650_07455, H650_10755.
  Sinapyl alcohol <=> Syringyl lignin (R03919, EC 1.11.1.21). Catalysed by catalase-peroxidase: H650_01125.
  L-Tyrosine <=> 3-(4-Hydroxyphenyl)pyruvate. L-Tyrosine + 2-Oxoglutarate <=> 3-(4-Hydroxyphenyl)pyruvate + L-Glutamate (R00734, EC 2.6.1.1, 2.6.1.57, 2.6.1.9). Catalysed by aspartate aminotransferase: H650_23465; histidinol-phosphate aminotransferase: H650_05925; aromatic-amino-acid transaminase: H650_16920.
  Coniferyl alcohol <=> Guaiacyl lignin (R02596, EC 1.11.1.21). Catalysed by catalase-peroxidase: H650_01125.
  4-Coumaryl alcohol <=> p-Hydroxyphenyl lignin (R04007, EC 1.11.1.21). Catalysed by catalase-peroxidase: H650_01125.
  Dimethylallyl diphosphate <=> tRNA containing 6-isopentenyladenosine. Dimethylallyl diphosphate + tRNA adenine <=> Diphosphate + tRNA containing 6-isopentenyladenosine (R01122, EC 2.5.1.75). Catalysed by tRNA dimethylallyltransferase: miaA (H650_17520).
  Dimethylallyl diphosphate <=> 1-Hydroxy-2-methyl-2-butenyl 4-diphosphate. Dimethylallyl diphosphate + 2 Oxidized ferredoxin + H2O <=> 1-Hydroxy-2-methyl-2-butenyl 4-diphosphate + 2 Reduced ferredoxin + 2 H+ (R08210, EC 1.17.7.4). Catalysed by 4-hydroxy-3-methylbut-2-en-1-yl diphosphate reductase: ispH.
  Menaquinone <=> Menaquinol. Menaquinone + H+ + NADH <=> Menaquinol + NAD+ (R02964, EC 1.6.5.2). Catalysed by NAD(P)H dehydrogenase (quinone): H650_09980, H650_18485; NAD(P)H dehydrogenase (quinone): H650_18355, H650_23775; NAD(P)H dehydrogenase (quinone): H650_17710.
  Isochorismate <=> (2S,3S)-2,3-Dihydro-2,3-dihydroxybenzoate. Isochorismate + H2O <=> (2S,3S)-2,3-Dihydro-2,3-dihydroxybenzoate + Pyruvate (R03037, EC 3.3.2.1). Catalysed by bifunctional isochorismate lyase / aryl carrier protein: H650_21620.
  (2S,3S)-2,3-Dihydro-2,3-dihydroxybenzoate <=> 2,3-Dihydroxybenzoate. (2S,3S)-2,3-Dihydro-2,3-dihydroxybenzoate + NAD+ <=> 2,3-Dihydroxybenzoate + NADH + H+ (R01505, EC 1.3.1.28). Catalysed by 2,3-dihydro-2,3-dihydroxybenzoate dehydrogenase: H650_21625.
  2,3-Dihydroxybenzoate <=> Enterochelin. 6 ATP + 3 2,3-Dihydroxybenzoate + 3 L-Serine <=> Enterochelin + 6 AMP + 6 Diphosphate (R07644, EC 6.3.2.14). Catalysed by bifunctional isochorismate lyase / aryl carrier protein: H650_21620; enterobactin synthetase component D / holo-[acyl-carrier protein] synthase: H650_11275; 2,3-dihydroxybenzoate---[aryl-carrier protein] ligase: entE (H650_21615); L-serine---[L-seryl-carrier protein] ligase: entF (H650_21565).
  Phylloquinol <=> Phylloquinone. Phylloquinone + NADH + H+ <=> Phylloquinol + NAD+ (R03816, EC 1.6.5.2). Catalysed by NAD(P)H dehydrogenase (quinone): H650_09980, H650_18485; NAD(P)H dehydrogenase (quinone): H650_18355, H650_23775; NAD(P)H dehydrogenase (quinone): H650_17710.
  (S)-2-Acetolactate <=> (R)-Acetoin. (S)-2-Acetolactate <=> (R)-Acetoin + CO2 (R02948, EC 4.1.1.5). Catalysed by acetolactate decarboxylase: H650_11325.
  Diacetyl <=> (S)-Acetoin. Diacetyl + NADH + H+ <=> (S)-Acetoin + NAD+ (R09078, EC 1.1.1.304). Catalysed by meso-butanediol dehydrogenase / (S,S)-butanediol dehydrogenase / diacetyl reductase: H650_11315.
  L-Valine <=> 3-Methyl-2-oxobutanoic acid. L-Valine + Pyruvate <=> 3-Methyl-2-oxobutanoic acid + L-Alanine (R01215, EC 2.6.1.66). Catalysed by valine--pyruvate aminotransferase: avtA (H650_14320); alanine-synthesizing transaminase: H650_07325.
  2-Oxoglutarate <=> Succinyl-CoA. 2-Oxoglutarate + CoA + NAD+ <=> Succinyl-CoA + CO2 + NADH + H+ (R08549, EC 1.2.1.105). Catalysed by 2-oxoglutarate dehydrogenase E1 component: H650_22335; dihydrolipoyl dehydrogenase: H650_19415; 2-oxoglutarate dehydrogenase E2 component (dihydrolipoamide succinyltransferase): H650_22340.
  L-Glutamate <=> 2-Oxoglutarate. 2 L-Glutamate + NADP+ <=> L-Glutamine + 2-Oxoglutarate + NADPH + H+ (R00114, EC 1.4.1.13). Catalysed by glutamate synthase (NADPH) large chain: gltB (H650_12590); glutamate synthase (NADPH) small chain: H650_12595.
  L-Glutamate <=> L-Glutamyl 5-phosphate. ATP + L-Glutamate <=> ADP + L-Glutamyl 5-phosphate (R00239, EC 2.7.2.11). Catalysed by glutamate 5-kinase: H650_20180.
  L-Glutamate <=> N-Acetyl-L-glutamate. Acetyl-CoA + L-Glutamate <=> CoA + N-Acetyl-L-glutamate (R00259, EC 2.3.1.1). Catalysed by amino-acid N-acetyltransferase: H650_10300.
  N-Acetyl-L-glutamate <=> N-Acetyl-L-glutamate 5-phosphate. ATP + N-Acetyl-L-glutamate <=> ADP + N-Acetyl-L-glutamate 5-phosphate (R02649, EC 2.7.2.8). Catalysed by acetylglutamate kinase: H650_15860.
  L-Glutamate + L-Aspartate 4-semialdehyde <=> 2-Oxoglutarate + L-2,4-Diaminobutanoate (R06977, EC 2.6.1.76). Catalysed by diaminobutyrate-2-oxoglutarate transaminase: H650_03040.
  Links L-2,4-Diaminobutanoate and 1,3-Diaminopropane. L-2,4-Diaminobutanoate <=> 1,3-Diaminopropane + CO2 (R07650, EC 4.1.1.86). Catalysed by L-2,4-diaminobutyrate decarboxylase: H650_03035.
  Uroporphyrinogen I <=> Coproporphyrinogen I. Uroporphyrinogen I <=> Coproporphyrinogen I + 4 CO2 (R04972, EC 4.1.1.37). Catalysed by uroporphyrinogen decarboxylase: hemE.
  Heme <=> Heme O. Heme + H2O + trans,trans-Farnesyl diphosphate <=> Heme O + Diphosphate (R07411, EC 2.5.1.141). Catalysed by heme o synthase: H650_20630.
  3-Phospho-D-glycerate <=> 3-Phospho-D-glyceroyl phosphate. ATP + 3-Phospho-D-glycerate <=> ADP + 3-Phospho-D-glyceroyl phosphate (R01512, EC 2.7.2.3). Catalysed by phosphoglycerate kinase: H650_10920.
  3-Phospho-D-glycerate <=> 3-Phosphonooxypyruvate. 3-Phospho-D-glycerate + NAD+ <=> 3-Phosphonooxypyruvate + NADH + H+ (R01513, EC 1.1.1.95). Catalysed by D-3-phosphoglycerate dehydrogenase / 2-oxoglutarate reductase: H650_10880, H650_23965.
  L-Serine <=> Pyruvate. L-Serine <=> Pyruvate + Ammonia (R00220, EC 4.3.1.17, 4.3.1.19). Catalysed by L-serine dehydratase: H650_04790, H650_19925; threonine dehydratase: H650_16020.
  L-Serine <=> O-Phospho-L-serine. O-Phospho-L-serine + H2O <=> L-Serine + Orthophosphate (R00582, EC 3.1.3.3). Catalysed by phosphoserine phosphatase: serB (H650_18865).
  O-Phospho-L-serine <=> 3-Phosphonooxypyruvate. O-Phospho-L-serine + 2-Oxoglutarate <=> 3-Phosphonooxypyruvate + L-Glutamate (R04173, EC 2.6.1.52). Catalysed by phosphoserine aminotransferase: H650_23365.
  L-Serine <=> L-Cysteine. L-Serine + Hydrogen sulfide <=> L-Cysteine + H2O (R00891, EC 4.2.1.22). Catalysed by cystathionine beta-synthase: H650_10520.
  L-Serine <=> L-Cystathionine. L-Serine + L-Homocysteine <=> L-Cystathionine + H2O (R01290, EC 4.2.1.22). Catalysed by cystathionine beta-synthase: H650_10520.
  L-Cystathionine <=> L-Cysteine. L-Cystathionine + H2O <=> L-Cysteine + Ammonia + 2-Oxobutanoate (R01001, EC 4.4.1.1). Catalysed by cystathionine gamma-lyase: H650_10525.
  L-Cystathionine <=> L-Homocysteine. L-Cystathionine + H2O <=> L-Homocysteine + Ammonia + Pyruvate (R01286, EC 4.4.1.13). Catalysed by cysteine-S-conjugate beta-lyase: H650_11515; cysteine-S-conjugate beta-lyase: H650_03875.
  L-Homocysteine <=> L-Methionine. 5-Methyltetrahydrofolate + L-Homocysteine <=> Tetrahydrofolate + L-Methionine (R00946, EC 2.1.1.13). Catalysed by 5-methyltetrahydrofolate--homocysteine methyltransferase: metH (H650_16685).
  2-(2'-Methylthio)ethylmalic acid <=> 3-(2'-Methylthio)ethylmalic acid (R08620, EC 4.2.1.170). Catalysed by 3-isopropylmalate/(R)-2-methylmalate dehydratase large subunit: H650_19200.
  2-Oxo-5-methylthiopentanoic acid <=> Homomethionine. 2-Oxo-5-methylthiopentanoic acid + L-Amino acid <=> Homomethionine + 2-Oxo acid (R08622, EC 2.6.1.-). Catalysed by branched-chain amino acid aminotransferase: H650_16010.
  L-Homocysteine <=> L-Methionine. 5-Methyltetrahydropteroyltri-L-glutamate + L-Homocysteine <=> Tetrahydropteroyltri-L-glutamate + L-Methionine (R04405, EC 2.1.1.14). Catalysed by 5-methyltetrahydropteroyltriglutamate--homocysteine methyltransferase: H650_16275.
  L-Homocysteine <=> L-Methionine. S-Methyl-L-methionine + L-Homocysteine <=> 2 L-Methionine (R11063, EC 2.1.1.10). Catalysed by homocysteine S-methyltransferase: mmuM (H650_24035).
  D-Glycerate <=> 2-Phospho-D-glycerate. D-Glycerate + ATP <=> 2-Phospho-D-glycerate + ADP (R08572, EC 2.7.1.165). Catalysed by glycerate 2-kinase: H650_12190, H650_19980.
  2-Phospho-D-glycerate <=> Phosphoenolpyruvate. 2-Phospho-D-glycerate <=> Phosphoenolpyruvate + H2O (R00658, EC 4.2.1.11). Catalysed by enolase 1/2/3: eno (H650_20010).
  2-Phospho-D-glycerate <=> 3-Phospho-D-glycerate (R01518, EC 5.4.2.11, 5.4.2.12). Catalysed by 2,3-bisphosphoglycerate-dependent phosphoglycerate mutase: gpmA (H650_22470); 2,3-bisphosphoglycerate-independent phosphoglycerate mutase: H650_14415; 2,3-bisphosphoglycerate-dependent phosphoglycerate mutase: H650_18905.
  Ammonia <=> Carbamoyl phosphate. ATP + Ammonia + HCO3- <=> ADP + Carbamoyl phosphate + H2O (R00150, EC 2.7.2.2). Catalysed by carbamate kinase: H650_17985.
  Ammonia <=> L-Glutamine. L-Glutamine + H2O <=> L-Glutamate + Ammonia (R00256, EC 3.5.1.2, 6.3.5.5). Catalysed by glutaminase: H650_03370; carbamoyl-phosphate synthase large subunit: carB; carbamoyl-phosphate synthase small subunit: H650_19055.
  L-Proline <=> (S)-1-Pyrroline-5-carboxylate. L-Proline + NAD+ <=> (S)-1-Pyrroline-5-carboxylate + NADH + H+ (R01248, EC 1.5.1.2). Catalysed by pyrroline-5-carboxylate reductase: H650_20370.
  L-Proline <=> (S)-1-Pyrroline-5-carboxylate. L-Proline + NADP+ <=> (S)-1-Pyrroline-5-carboxylate + NADPH + H+ (R01251, EC 1.5.1.2). Catalysed by pyrroline-5-carboxylate reductase: H650_20370.
  L-Proline <=> (S)-1-Pyrroline-5-carboxylate. L-Proline + Quinone <=> (S)-1-Pyrroline-5-carboxylate + Hydroquinone (R01253, EC 1.5.5.2). Catalysed by RHH-type transcriptional regulator, proline utilization regulon repressor / proline dehydrogenase / delta 1-pyrroline-5-carboxylate dehydrogenase: putA (H650_23835).
  ATP + Glycerol <=> ADP + sn-Glycerol 3-phosphate (R00847, EC 2.7.1.30). Catalysed by glycerol kinase: glpK (H650_15750).
  Links Glycerol and Glycerone. Glycerol + NAD+ <=> Glycerone + NADH + H+ (R01034, EC 1.1.1.6). Catalysed by glycerol dehydrogenase: gldA (H650_15830).
  ATP + Glycerone <=> ADP + Glycerone phosphate (R01011, EC 2.7.1.29). Catalysed by glycerone kinase: H650_18055.
  Links D-Glyceraldehyde and D-Glycerate. D-Glyceraldehyde + NAD+ + H2O <=> D-Glycerate + NADH + H+ (R01752, EC 1.2.1.3). Catalysed by aldehyde dehydrogenase (NAD+): H650_03315.
  Phosphatidate <=> CDP-diacylglycerol. CDP-diacylglycerol + H2O <=> CMP + Phosphatidate (R01797, EC 3.6.1.26). Catalysed by CDP-diacylglycerol pyrophosphatase: H650_15715.
  CDP-diacylglycerol <=> Phosphatidylserine. CDP-diacylglycerol + L-Serine <=> CMP + Phosphatidylserine (R01800, EC 2.7.8.8). Catalysed by CDP-diacylglycerol---serine O-phosphatidyltransferase: pssA (H650_08695).
  Phosphatidylserine <=> Phosphatidylethanolamine. Phosphatidylserine <=> Phosphatidylethanolamine + CO2 (R02055, EC 4.1.1.65). Catalysed by phosphatidylserine decarboxylase: psd (H650_17465).
  Phosphatidate <=> CDP-diacylglycerol. CTP + Phosphatidate <=> Diphosphate + CDP-diacylglycerol (R01799, EC 2.7.7.41). Catalysed by phosphatidate cytidylyltransferase: cdsA (H650_19655).
  Phosphatidate <=> 1-Acyl-sn-glycerol 3-phosphate. Phosphatidate + CoA <=> 1-Acyl-sn-glycerol 3-phosphate + Acyl-CoA (R02241, EC 2.3.1.51). Catalysed by 1-acyl-sn-glycerol-3-phosphate acyltransferase: H650_11550.
  1,2-Diacyl-sn-glycerol <=> Phosphatidate. ATP + 1,2-Diacyl-sn-glycerol <=> ADP + Phosphatidate (R02240, EC 2.7.1.107). Catalysed by diacylglycerol kinase (ATP): H650_16845.
  Phosphatidylcholine <=> (9Z,12Z,15Z)-Octadecatrienoic acid. Phosphatidylcholine + H2O <=> 1-Acyl-sn-glycero-3-phosphocholine + (9Z,12Z,15Z)-Octadecatrienoic acid (R07859, EC 3.1.1.4). Catalysed by phospholipase A1/A2: H650_16235.
  Phosphatidylcholine <=> (9Z,12Z,15Z)-Octadecatrienoic acid. Phosphatidylcholine + H2O <=> 2-Acyl-sn-glycero-3-phosphocholine + (9Z,12Z,15Z)-Octadecatrienoic acid (R07860, EC 3.1.1.32). Catalysed by phospholipase A1/A2: H650_16235.
  ADP <=> ATP. ATP + NDP <=> ADP + Nucleoside triphosphate (R00331, EC 2.7.4.6). Catalysed by nucleoside-diphosphate kinase: H650_08395.
  L-Glutamate 5-semialdehyde <=> L-Glutamyl 5-phosphate. L-Glutamate 5-semialdehyde + Orthophosphate + NADP+ <=> L-Glutamyl 5-phosphate + NADPH + H+ (R03313, EC 1.2.1.41). Catalysed by glutamate-5-semialdehyde dehydrogenase: H650_20185.
